Cardiolipin Biosynthesis CL(16:0/16:0/16:0/18:3(9Z,12Z,15Z)) (SMP0083364, PW084382)

Organism: Caenorhabditis elegans
Category: Metabolic

Summary:
Cardiolipin (CL) is an important component of the inner mitochondrial membrane where it constitutes about 20% of the total lipid composition. It is essential for the optimal function of numerous enzymes that are involved in mitochondrial energy metabolism (Wikipedia). Cardiolipin biosynthesis occurs mainly in the mitochondria, but there also exists an alternative synthesis route for CDP-diacylglycerol that takes place in the endoplasmic reticulum. This second route may supplement this pathway. All membrane-localized enzymes are coloured dark green in the image. First, dihydroxyacetone phosphate (or glycerone phosphate) from glycolysis is used by the cytosolic enzyme glycerol-3-phosphate dehydrogenase [NAD(+)] to synthesize sn-glycerol 3-phosphate. Second, the mitochondrial outer membrane enzyme glycerol-3-phosphate acyltransferase esterifies an acyl-group to the sn-1 position of sn-glycerol 3-phosphate to form 1-acyl-sn-glycerol 3-phosphate (lysophosphatidic acid or LPA). Third, the enzyme 1-acyl-sn-glycerol-3-phosphate acyltransferase converts LPA into phosphatidic acid (PA or 1,2-diacyl-sn-glycerol 3-phosphate) by esterifying an acyl-group to the sn-2 position of the glycerol backbone. PA is then transferred to the inner mitochondrial membrane to continue cardiolipin synthesis. Fourth, magnesium-dependent phosphatidate cytidylyltransferase catalyzes the conversion of PA into CDP-diacylglycerol. Fifth, CDP-diacylglycerol--glycerol-3-phosphate 3-phosphatidyltransferase synthesizes phosphatidylglycerophosphate (PGP). Sixth, phosphatidylglycerophosphatase and protein-tyrosine phosphatase dephosphorylates PGP to form phosphatidylglycerol (PG). Last, cardiolipin synthase catalyzes the synthesis of cardiolipin by transferring a phosphatidyl group from a second CDP-diacylglycerol to PG.

Proteins:
Probable glycerol-3-phosphate dehydrogenase 2 (gpdh-2, P34517); Probable cardiolipin synthase (CMP-forming) (crls-1, O01916); Uncharacterized protein (F13D11.3, Q19388); CDP-diacylglycerol--glycerol-3-phosphate 3-phosphatidyltransferase (pgs-1, Q9BL79); Phosphatidate cytidylyltransferase (cdgs-1, P53439); Putative 1-acyl-sn-glycerol-3-phosphate acyltransferase acl-1 (acl-1, Q93841); Probable glycerol-3-phosphate acyltransferase, mitochondrial (acl-6, Q22949)

Metabolites:
CDP-DG(16:0/16:0); CDP-DG(16:0/18:3(9Z,12Z,15Z)); CL(16:0/16:0/16:0/18:3(9Z,12Z,15Z)); Coenzyme A; Cytidine monophosphate; Cytidine triphosphate; Dihydroxyacetone phosphate; Glycerol 3-phosphate; Hydrogen Ion; LPA(16:0/0:0); NAD; NADH; PA(16:0/16:0); PG(16:0/16:0); PGP(16:0/16:0); Palmityl-CoA; Phosphate; Pyrophosphate; Water

Reactions:
1. NADH + Dihydroxyacetone phosphate + Hydrogen Ion => NAD + Glycerol 3-phosphate; catalyst: Glycerol-3-phosphate dehydrogenase [NAD(+)], cytoplasmic (gpdh-2)
2. Palmityl-CoA + Glycerol 3-phosphate => Coenzyme A + LPA(16:0/0:0); catalyst: Probable glycerol-3-phosphate acyltransferase, mitochondrial (acl-6)
3. Palmityl-CoA + LPA(16:0/0:0) => Coenzyme A + PA(16:0/16:0); catalyst: Putative 1-acyl-sn-glycerol-3-phosphate acyltransferase acl-1 (acl-1)
4. Transport: PA(16:0/16:0) [Mitochondrial Outer Membrane] => PA(16:0/16:0) [Mitochondrial Inner Membrane]
5. Cytidine triphosphate + PA(16:0/16:0) => Pyrophosphate + CDP-DG(16:0/16:0); catalyst: Phosphatidate cytidylyltransferase (cdgs-1); EC 2.7.7.41
6. Glycerol 3-phosphate + CDP-DG(16:0/16:0) => Cytidine monophosphate + PGP(16:0/16:0); catalyst: CDP-diacylglycerol--glycerol-3-phosphate 3-phosphatidyltransferase (pgs-1); EC 2.7.8.5
7. Water + PGP(16:0/16:0) => PG(16:0/16:0) + Phosphate; catalyst: Uncharacterized protein (F13D11.3)
8. PG(16:0/16:0) + CDP-DG(16:0/18:3(9Z,12Z,15Z)) => Cytidine monophosphate + CL(16:0/16:0/16:0/18:3(9Z,12Z,15Z)); catalyst: Probable cardiolipin synthase (CMP-forming) (crls-1)

Linked pathways:
Glycolysis via Dihydroxyacetone phosphate